# RNA degradation - Arthrobacter sp. PGP41
KEGG pathway arth03018
Organism: Arthrobacter sp. PGP41 (Prokaryotes > Bacteria > Actinomycetota > Arthrobacter)
Derived from the reference map by orthology, which does not show that the pathway is active here.
Class: Genetic Information Processing > Folding, sorting and degradation

Genes
- C3B78_11595: ribonuclease E/G [K08300; EC 3.1.26.12]
- C3B78_05625: phosphopyruvate hydratase [K01689; EC 4.2.1.11]
- C3B78_06810: polyribonucleotide nucleotidyltransferase [K00962; EC 2.7.7.8]
- C3B78_14540: ATP-dependent RNA helicase [K05592; EC 5.6.2.7]
- C3B78_03275: recombinase RecQ [K03654; EC 5.6.2.4]
- C3B78_04270: recombinase RecQ [K03654; EC 5.6.2.4]
- C3B78_12630: transcription termination factor Rho [K03628]
- C3B78_06890: RNase J family beta-CASP ribonuclease [K12574; EC 3.1.-.-]
- C3B78_18200: molecular chaperone DnaK [K04043]
- groL (C3B78_03765): chaperonin GroEL [K04077; EC 5.6.1.7]
- groL (C3B78_13825): chaperonin GroEL [K04077; EC 5.6.1.7]
- C3B78_14425: RNA degradosome polyphosphate kinase [K00937; EC 2.7.4.1]
